One subsystem of SRR9222366.asm1 (Gibbons-Lab/2021_microbiome_course_data), a genome-scale metabolic model of an organism or community that the file does not name: 9 reactions and 6 genes.
The model file names no subsystems; reactions are grouped by the subsystem or pathway that their identifiers have in BiGG, VMH, KEGG or MetaCyc, so a group may be only a fragment of its pathway.

reaction | equation | compartment | EC | gene rule | PMID
Benzaldehyde dehydrogenase | Benzaldehyde + H2O + Nicotinamide adenine dinucleotide ⇌ Benzoate + 2 H+ + Nicotinamide adenine dinucleotide - reduced | cytosol | 1.2.1.28, 1.2.1.29 | k79_4596_5 | -
Benzoate CoA ligase | ATP + Benzoate + Coenzyme A + 4 H+ → AMP + Benzoyl-CoA + Diphosphate | cytosol | 6.2.1.25 | k79_3861_8 | -
Succinyl:benzoate CoA transferase | Benzoate + 4 H+ + Succinyl-CoA ⇌ Benzoyl-CoA + Succinate | cytosol | - | - | -
Benzylsuccinate CoA-transferase | Benzylsuccinate + Succinyl-CoA ⇌ Benzylsuccinyl-CoA + Succinate | cytosol | 2.8.3.15 | - | -
Benzylsuccinyl-CoA dehydrogenase | Benzylsuccinyl-CoA + Flavin adenine dinucleotide oxidized ⇌ Flavin adenine dinucleotide reduced + E-Phenylitaconyl-CoA | cytosol | - | - | -
Phenylitaconyl-CoA hydratase | H2O + E-Phenylitaconyl-CoA ⇌ (Hydroxymethylphenyl)succinyl-CoA | cytosol | 4.2.1.- | k79_5393_33 | -
2-[hydroxy(phenyl)methyl]-succinyl-CoA dehydrogenase | (Hydroxymethylphenyl)succinyl-CoA + Nicotinamide adenine dinucleotide ⇌ H+ + Nicotinamide adenine dinucleotide - reduced + O-Succinylbenzoyl-CoA | cytosol | - | k79_2766_2 | -
Benzylsuccinate synthase | Fumarate + Toluene ⇌ Benzylsuccinate | cytosol | 4.1.99.11 | k79_6228_2 and k79_6228_3 | -
4-hydroxybenzaldehyde dehydrogenase | 4-Hydroxybenzaldehyde + H2O + Nicotinamide adenine dinucleotide ⇌ 4-Hydroxybenzoate + 2 H+ + Nicotinamide adenine dinucleotide - reduced | cytosol | 1.2.1.28, 1.2.1.64 | k79_4596_5 | -

Genes: k79_3861_8, k79_4596_5, k79_6228_2, k79_6228_3, k79_2766_2, k79_5393_33

Subsystem: Aromatic Compound degradation